AGORA2 Enterococcus saccharolyticus ATCC 43076: Pyruvate metabolism
Organism: Enterococcus saccharolyticus ATCC 43076
19 reactions and 32 genes.

1. aldehyde dehydrogenase (aminoacetaldehyde, nad[c]), EC 1.2.1.3
   Aminoacetaldehyde + Water + Nicotinamide adenine dinucleotide <-> Glycine + 2 proton + Nicotinamide adenine dinucleotide - reduced  (cytosol)
   Genes: I572_RS04235
   MetaNetX MNXR27865

2. (R)-Acetoin racemase
   (R)-Acetoin <-> (S)-Acetoin  (cytosol)
   Genes: I572_RS01960 or WP_016173825.1

3. alcohol dehydrogenase (glycerol), EC 1.1.1.1
   D-Glyceraldehyde + proton + Nicotinamide adenine dinucleotide - reduced <-> Glycerol + Nicotinamide adenine dinucleotide  (cytosol)
   Genes: I572_RS08835 or I572_RS10485 or I572_RS01210 or I572_RS03040 or I572_RS05200
   MetaNetX MNXR68334

4. alcohol dehydrogenase (butanol), EC 1.1.1.-
   butanol + Nicotinamide adenine dinucleotide <-> Butanal + proton + Nicotinamide adenine dinucleotide - reduced  (cytosol)
   Genes: (I572_RS00395 or WP_016176314.1) and unknown gene
   MetaNetX MNXR15352

5. S lactate acetaldehyde lyase formate forming
   L-lactate -> Acetaldehyde + Formate  (cytosol)
   Genes: I572_RS00345

6. acetaldehyde dehydrogenase (acetylating), EC 1.2.1.10
   Acetaldehyde + Coenzyme A + Nicotinamide adenine dinucleotide <-> Acetyl-CoA + proton + Nicotinamide adenine dinucleotide - reduced  (cytosol)
   Genes: I572_RS03040
   MetaNetX MNXR353

7. Acetyl-CoA:carbon-dioxide ligase (ADP-forming), EC 6.4.1.2
   Acetyl-CoA + Carboxybiotin-carboxyl-carrier protein -> Holocarboxylase (biotin covalent bound to Lys residue of apoC) + Malonyl-CoA  (cytosol)
   Genes: I572_RS09715 and I572_RS09720
   MetaNetX MNXR48676

8. phosphotransacetylase, EC 2.3.1.8
   Acetyl-CoA + hydrogenphosphate <-> Acetyl phosphate + Coenzyme A  (cytosol)
   Genes: I572_RS05155 or WP_016174458.1
   MetaNetX MNXR4502

9. acetate kinase, EC 2.7.2.1
   Acetate + ATP <-> Acetyl phosphate + ADP  (cytosol)
   Genes: I572_RS12810 or WP_016175978.1
   MetaNetX MNXR390

10. acylphosphatase (2), EC 3.6.1.7
   Acetyl phosphate + Water -> Acetate + proton + hydrogenphosphate  (cytosol)
   Genes: I572_RS06225
   MetaNetX MNXR461

11. Pyrophosphate:acetate phosphotransferase
   Acetate + Diphosphate -> Acetyl phosphate + hydrogenphosphate  (cytosol)
   Genes: WP_016175865.1 or I572_RS12260
   MetaNetX MNXR8294

12. L-Lactate dehydrogenase, irreversible
   2 Ferricytochrome c + L-lactate -> 2 Ferrocytochrome C + 2 proton + Pyruvate  (cytosol)
   Genes: I572_RS00995 or WP_016176198.1

13. pyruvate formate lyase, EC 2.3.1.54
   Coenzyme A + Pyruvate -> Acetyl-CoA + Formate  (cytosol)
   Genes: I572_RS06825 or I572_RS06830
   MetaNetX MNXR4175

14. L-Lactate dehydrogenase (ubiquinone), EC 1.1.2.3
   L-lactate + Ubiquinone-8 -> Pyruvate + Ubiquinol-8  (cytosol)
   Genes: I572_RS00995 or WP_016176198.1
   MetaNetX MNXR55668

15. L-Lactate dehydrogenase (menaquinone), EC 1.1.2.3
   L-lactate + Menaquinone 8 -> Menaquinol 8 + Pyruvate  (cytosol)
   Genes: I572_RS00995 or WP_016176198.1
   MetaNetX MNXR69304

16. Malic Enzyme (NADP), EC 1.1.1.40
   L-malate + Nicotinamide adenine dinucleotide phosphate -> Carbon dioxide + Nicotinamide adenine dinucleotide phosphate - reduced + Pyruvate  (cytosol)
   Genes: I572_RS02060
   Rhea 18256; KEGG R00216; MetaNetX MNXR101443

17. Methylglyoxal Synthase, EC 4.2.3.3
   Dihydroxyacetone phosphate -> methylglyoxal + hydrogenphosphate  (cytosol)
   Genes: I572_RS00905 or WP_016176216.1
   Rhea 17940; KEGG R01016; MetaNetX MNXR101551

18. Lactoylglutathione Lyase, EC 4.4.1.5
   Reduced glutathione + methylglyoxal -> (R)-S-lactoylglutathionate(1-)  (cytosol)
   Genes: I572_RS05640 or WP_016175832.1 or WP_016174553.1 or I572_RS12095
   Rhea 19072; KEGG R02530; MetaNetX MNXR100355

19. Hydroxyacylglutathione Hydrolase, EC 3.1.2.6
   Water + (R)-S-lactoylglutathionate(1-) -> Reduced glutathione + proton + D-lactate  (cytosol)
   Genes: I572_RS08790
   Rhea 25248; KEGG R01736; MetaNetX MNXR100353